Cardiolipin Biosynthesis CL(14:0/16:0/18:1(11Z)/22:0) (PW009025)

Organism: Saccharomyces cerevisiae S288C
Source: YMDB

Reactions of these enzymes among the pathway's metabolites
1. PA(14:0/16:0) + Hydrogen Ion + Cytidine triphosphate => Pyrophosphate + CDP-DG(14:0/16:0); enzyme: Phosphatidate cytidylyltransferase (CDS1), Phosphatidate cytidylyltransferase, mitochondrial (TAM41)
2. CDP-DG(14:0/16:0) + Glycerol 3-phosphate => PGP(14:0/16:0) + Hydrogen Ion + Cytidine monophosphate; enzyme: CDP-diacylglycerol--glycerol-3-phosphate 3-phosphatidyltransferase (PGS1)
3. PGP(14:0/16:0) + Water => Phosphate + PG(14:0/16:0); enzyme: Phosphatidylglycerophosphatase GEP4, mitochondrial (GEP4)
4. PG(14:0/16:0) + CDP-DG(18:1(11Z)/22:0) => Cytidine monophosphate + Hydrogen Ion + CL(14:0/16:0/18:1(11Z)/22:0); enzyme: Cardiolipin synthase (CRD1)
5. CL(14:0/16:0/18:1(11Z)/22:0) => 1-MLCL(0:0/16:0/16:0/16:0); enzyme: Cld1p (N1P9W4)
6. 2-MLCL(16:0/16:0/16:0/0:0) => CL(14:0/16:0/18:1(11Z)/22:0); enzyme: Taz1p (N1NWI7)

Proteins
Probable 1-acyl-sn-glycerol-3-phosphate acyltransferase (SLC1, YDL052C, P33333); Glycerol-3-phosphate O-acyltransferase 1 (GPT1, YBL011W, P32784); Glycerol-3-phosphate O-acyltransferase 2 (GPT2, YKR067W, P36148); Lysophospholipid acyltransferase (ALE1, YOR175C, Q08548); CDP-diacylglycerol--glycerol-3-phosphate 3-phosphatidyltransferase (PGS1, YCL004W, P25578); Phosphatidate cytidylyltransferase (CDS1, YBR029C, P38221); Cardiolipin synthase (CRD1, YDL142C, Q07560); Lipase 5 (TGL5, YOR081C, Q12043); Lipase 4 (TGL4, YKR089C, P36165); Phosphatidylglycerophosphatase GEP4, mitochondrial (GEP4, YHR100C, P38812); Taz1p (N1NWI7); Cld1p (N1P9W4); Mitochondrial distribution and morphology protein 35 (MDM35, YKL053C-A, O60200); Mitochondrial distribution and morphology protein 10 (MDM10, YAL010C, P18409); Maintenance of mitochondrial morphology protein 1 (MMM1, YLL006W, P41800); Mitochondrial distribution and morphology protein 34 (MDM34, YGL219C, P53083); Phosphatidate cytidylyltransferase, mitochondrial (TAM41, YGR046W, P53230); Protein UPS1, mitochondrial (UPS1, YLR193C, Q05776); Lysophosphatidic acid:oleoyl-CoA acyltransferase 1 (LOA1, YPR139C, Q06508); Mitochondrial distribution and morphology protein 12 (MDM12, YOL009C, Q92328)

Metabolites
Coenzyme A; Glycerol 3-phosphate; Pyrophosphate; LPA(16:0/0:0); Cytidine triphosphate; Palmityl-CoA; Dihydroxyacetone phosphate; Cytidine monophosphate; NADPH; NADP; hexadec-2-enoyl-CoA; palmitoyl-CoA; hydron; water; phosphate; PA(16:0/16:1(9Z)); CL(14:0/16:0/18:1(11Z)/22:0); 1-MLCL(0:0/16:0/16:0/16:0); 2-MLCL(16:0/16:0/16:0/0:0); CDP-DG(14:0/16:0); CDP-DG(18:1(11Z)/22:0); PA(14:0/16:0); PGP(14:0/16:0); PG(14:0/16:0); Glycerone phosphate